Pathway: Microbial metabolism in diverse environments - Mycobacterium tuberculosis variant bovis BCG ATCC 35743 (part 2 of 2)
KEGG pathway mbx01120
Organism: Mycobacterium tuberculosis variant bovis BCG ATCC 35743 (Prokaryotes > Bacteria > Actinomycetota > Mycobacterium)
Projected from a reference pathway through KEGG orthologs, so not all of it need apply to this organism.
Only part of this genome's gene assignments is listed here.

Further reactions:
- 3-Phospho-D-glycerate <=> 3-Phosphonooxypyruvate. 3-Phospho-D-glycerate + NAD+ <=> 3-Phosphonooxypyruvate + NADH + H+ (R01513, EC 1.1.1.95). Catalysed by D-3-phosphoglycerate dehydrogenase / 2-oxoglutarate reductase: BCGT_0522, BCGT_2836.
- D-Fructose 6-phosphate <=> D-Fructose 1,6-bisphosphate. Diphosphate + D-Fructose 6-phosphate <=> Orthophosphate + D-Fructose 1,6-bisphosphate (R00764, EC 2.7.1.90). Catalysed by ATP-dependent phosphofructokinase / diphosphate-dependent phosphofructokinase: BCGT_2853.
- D-Ribose 5-phosphate <=> 5-Phospho-alpha-D-ribose 1-diphosphate. ATP + D-Ribose 5-phosphate <=> AMP + 5-Phospho-alpha-D-ribose 1-diphosphate (R01049, EC 2.7.6.1). Catalysed by ribose-phosphate pyrophosphokinase: BCGT_0830.
- L-Serine <=> O-Acetyl-L-serine. L-Serine + Acetyl-CoA <=> O-Acetyl-L-serine + CoA (R00586, EC 2.3.1.30). Catalysed by serine O-acetyltransferase: BCGT_2166.
- Hydrogen sulfide + O-Acetyl-L-serine <=> Acetate + L-Cysteine. O-Acetyl-L-serine + Hydrogen sulfide <=> L-Cysteine + Acetate (R00897, EC 2.5.1.47). Catalysed by cysteine synthase: BCGT_2165, BCGT_3546.
- L-Serine <=> 5,10-Methylenetetrahydromethanopterin. L-Serine + 5,6,7,8-Tetrahydromethanopterin <=> 5,10-Methylenetetrahydromethanopterin + Glycine + H2O (R09099, EC 2.1.2.1). Catalysed by glycine hydroxymethyltransferase: BCGT_0922, BCGT_3863.
- 2-Phospho-D-glycerate <=> 3-Phospho-D-glycerate (R01518, EC 5.4.2.11). Catalysed by 2,3-bisphosphoglycerate-dependent phosphoglycerate mutase: BCGT_0266.
- alpha-D-Glucose 6-phosphate <=> beta-D-Fructose 6-phosphate (R02740, EC 5.3.1.9). Catalysed by glucose-6-phosphate isomerase: BCGT_0756.
- S-(Hydroxymethyl)glutathione <=> S-Formylglutathione. S-(Hydroxymethyl)glutathione + NAD+ <=> S-Formylglutathione + NADH + H+ (R06983, EC 1.1.1.284). Catalysed by S-(hydroxymethyl)glutathione dehydrogenase / alcohol dehydrogenase: BCGT_0562.
- L-Aspartate 4-semialdehyde <=> (2S,4S)-4-Hydroxy-2,3,4,5-tetrahydrodipicolinate. L-Aspartate 4-semialdehyde + Pyruvate <=> (2S,4S)-4-Hydroxy-2,3,4,5-tetrahydrodipicolinate + H2O (R10147, EC 4.3.3.7). Catalysed by 4-hydroxy-tetrahydrodipicolinate synthase: BCGT_2585.
- 3-Hydroxypimeloyl-CoA <=> 3-Oxopimeloyl-CoA. 3-Hydroxypimeloyl-CoA + NAD+ <=> 3-Oxopimeloyl-CoA + NADH + H+ (R05305, EC 1.1.1.35). Catalysed by 3-hydroxyacyl-CoA dehydrogenase / enoyl-CoA hydratase / 3-hydroxybutyryl-CoA epimerase: BCGT_0665.
- 3-Oxopimeloyl-CoA <=> Glutaryl-CoA. 3-Oxopimeloyl-CoA + CoA <=> Glutaryl-CoA + Acetyl-CoA (R05586, EC 2.3.1.16). Catalysed by acetyl-CoA acyltransferase: BCGT_2621.
- Urea <=> HCO3- + Ammonia. Urea + 2 H2O <=> HCO3- + 2 Ammonia (R13420, EC 3.5.1.5). Catalysed by urease subunit beta: BCGT_1681; urease subunit gamma: BCGT_1680.
- Ammonia <=> L-Glutamine. ATP + L-Glutamate + Ammonia <=> ADP + Orthophosphate + L-Glutamine (R00253, EC 6.3.1.2). Catalysed by glutamine synthetase: BCGT_1712, BCGT_2038, BCGT_2041, BCGT_2693.
- Acrylic acid <=> Acrylamide. Acrylic acid + Ammonia <=> Acrylamide + H2O (R05551, EC 3.5.1.4). Catalysed by amidase: BCGT_1093, BCGT_2187, BCGT_2724, BCGT_3031, BCGT_3250.
- 3'-Phosphoadenylyl sulfate <=> Adenylyl sulfate. 3'-Phosphoadenylyl sulfate + H2O <=> Adenylyl sulfate + Orthophosphate (R00508, EC 3.1.3.7). Catalysed by 3'(2'), 5'-bisphosphate nucleotidase: BCGT_1952; bifunctional oligoribonuclease and PAP phosphatase NrnA: BCGT_2670.
- O-Succinyl-L-homoserine + Hydrogen sulfide <=> L-Homocysteine + Succinate (R01288, EC 2.5.1.48, 2.5.1.-). Catalysed by cystathionine gamma-synthase: BCGT_0898; O-succinylhomoserine sulfhydrylase: BCGT_0161.
- Hydrogen sulfide <=> Polysulfide. n Hydrogen sulfide + n Quinone <=> Polysulfide + n Hydroquinone (R10152, EC 1.8.5.4). Catalysed by sulfide:quinone oxidoreductase: BCGT_0099.
- Methanethiol <=> Dimethyl sulfide. S-Adenosyl-L-methionine + Methanethiol <=> S-Adenosyl-L-homocysteine + Dimethyl sulfide (R11546, EC 2.1.1.334). Catalysed by methanethiol S-methyltransferase: BCGT_3104.
- Thiosulfate <=> Sulfite. Thiosulfate + Cyanide ion <=> Sulfite + Thiocyanate (R01931, EC 2.8.1.1). Catalysed by thiosulfate/3-mercaptopyruvate sulfurtransferase: BCGT_0615, BCGT_2113, BCGT_2968.
- D-Glucose 1-phosphate <=> UDP-glucose. UTP + D-Glucose 1-phosphate <=> Diphosphate + UDP-glucose (R00289, EC 2.7.7.9). Catalysed by UTP--glucose-1-phosphate uridylyltransferase: BCGT_0809.
- UDP-glucose <=> UDP-glucuronate. UDP-glucose + H2O + 2 NAD+ <=> UDP-glucuronate + 2 NADH + 2 H+ (R00286, EC 1.1.1.22). Catalysed by UDPglucose 6-dehydrogenase: BCGT_0092.
- O-Phospho-L-serine <=> L-Serine. O-Phospho-L-serine + H2O <=> L-Serine + Orthophosphate (R00582, EC 3.1.3.3). Catalysed by phosphoserine phosphatase: BCGT_2889.
- Ethanol <=> Acetaldehyde. Ethanol + NADP+ <=> Acetaldehyde + NADPH + H+ (R00746, EC 1.1.1.2). Catalysed by alcohol dehydrogenase (NADP+): BCGT_2892.
- Ethanol <=> Acetaldehyde. Ethanol + NAD+ <=> Acetaldehyde + NADH + H+ (R00754, EC 1.1.1.1). Catalysed by alcohol dehydrogenase: BCGT_1360; S-(hydroxymethyl)glutathione dehydrogenase / alcohol dehydrogenase: BCGT_0562; alcohol dehydrogenase, propanol-preferring: BCGT_1694.
- D-Fructose 1-phosphate <=> Glycerone phosphate. D-Fructose 1-phosphate <=> Glycerone phosphate + D-Glyceraldehyde (R02568, EC 4.1.2.13). Catalysed by fructose-bisphosphate aldolase, class II: BCGT_0132.
- beta-D-Glucose <=> beta-D-Glucose 6-phosphate. ATP + beta-D-Glucose <=> ADP + beta-D-Glucose 6-phosphate (R01600, EC 2.7.1.2). Catalysed by glucokinase: BCGT_0439.
- beta-D-Glucose <=> beta-D-Glucose 6-phosphate. Polyphosphate + beta-D-Glucose <=> Polyphosphate + beta-D-Glucose 6-phosphate (R02187, EC 2.7.1.63). Catalysed by polyphosphate glucokinase: BCGT_2534.
- alpha-D-Glucose <=> alpha-D-Glucose 6-phosphate. ATP + alpha-D-Glucose <=> ADP + alpha-D-Glucose 6-phosphate (R01786, EC 2.7.1.2). Catalysed by glucokinase: BCGT_0439.
- alpha-D-Glucose <=> alpha-D-Glucose 6-phosphate. Polyphosphate + alpha-D-Glucose <=> Polyphosphate + alpha-D-Glucose 6-phosphate (R02189, EC 2.7.1.63). Catalysed by polyphosphate glucokinase: BCGT_2534.
- D-Glucose 1-phosphate <=> alpha-D-Glucose 6-phosphate (R00959, EC 5.4.2.2). Catalysed by phosphoglucomutase: BCGT_2918.
- Butanal <=> Butanoyl-CoA. Butanal + CoA + NAD+ <=> Butanoyl-CoA + NADH + H+ (R01172, EC 1.2.1.10). Catalysed by acetaldehyde dehydrogenase: BCGT_3401.
- Benzoyl phosphate <=> Benzoate. Benzoyl phosphate + H2O <=> Benzoate + Orthophosphate (R01421, EC 3.6.1.7). Catalysed by acylphosphatase: BCGT_2761.
- Cholesterol <=> Cholest-4-en-3-one. Cholesterol + Oxygen <=> Cholest-4-en-3-one + Hydrogen peroxide (R01459, EC 1.1.3.6). Catalysed by cholesterol oxidase: BCGT_3281.
- Cholest-4-en-3-one <=> Delta4-Dafachronic acid. Cholest-4-en-3-one + 6 Reduced ferredoxin + 6 H+ + 3 Oxygen <=> Delta4-Dafachronic acid + 6 Oxidized ferredoxin + 4 H2O (R11357, EC 1.14.15.29). Catalysed by cholest-4-en-3-one 26-monooxygenase: BCGT_3411.
- (25S)-3-Oxocholest-4-en-26-oyl-CoA <=> 3-Oxocholest-4,24-dien-26-oyl-CoA. (25S)-3-Oxocholest-4-en-26-oyl-CoA + Acceptor <=> 3-Oxocholest-4,24-dien-26-oyl-CoA + Reduced acceptor (R13463, EC 1.3.99.-). Catalysed by 3-oxocholest-4-en-26-oyl-CoA dehydrogenase beta subunit: BCGT_3369.
- Cholest-4-en-3-one <=> (25R)-3-Oxocholest-4-en-26-oate. Cholest-4-en-3-one + 6 Reduced [2Fe-2S] ferredoxin + 3 Oxygen <=> (25R)-3-Oxocholest-4-en-26-oate + 6 Oxidized [2Fe-2S] ferredoxin + 4 H2O (R11361, EC 1.14.15.28). Catalysed by cholest-4-en-3-one 26-monooxygenase: BCGT_3381.
- Pyridoxamine <=> Pyridoxal. Pyridoxamine + H2O + Oxygen <=> Pyridoxal + Ammonia + Hydrogen peroxide (R01710, EC 1.4.3.5). Catalysed by pyridoxamine 5'-phosphate oxidase: BCGT_2453.
- Pyridoxine <=> Pyridoxal. Pyridoxine + Oxygen <=> Pyridoxal + Hydrogen peroxide (R01711, EC 1.4.3.5). Catalysed by pyridoxamine 5'-phosphate oxidase: BCGT_2453.
- L-Homoserine <=> O-Phospho-L-homoserine. ATP + L-Homoserine <=> ADP + O-Phospho-L-homoserine (R01771, EC 2.7.1.39). Catalysed by homoserine kinase: BCGT_1129.
- O-Phospho-L-homoserine <=> L-Threonine. O-Phospho-L-homoserine + H2O <=> L-Threonine + Orthophosphate (R01466, EC 4.2.3.1). Catalysed by threonine synthase: BCGT_1128.
- L-Homoserine <=> L-Aspartate 4-semialdehyde. L-Homoserine + NAD+ <=> L-Aspartate 4-semialdehyde + NADH + H+ (R01773, EC 1.1.1.3). Catalysed by homoserine dehydrogenase: BCGT_1127.
- L-Homoserine <=> L-Aspartate 4-semialdehyde. L-Homoserine + NADP+ <=> L-Aspartate 4-semialdehyde + NADPH + H+ (R01775, EC 1.1.1.3). Catalysed by homoserine dehydrogenase: BCGT_1127.
- L-Homoserine <=> O-Succinyl-L-homoserine. Succinyl-CoA + L-Homoserine <=> CoA + O-Succinyl-L-homoserine (R01777, EC 2.3.1.46). Catalysed by homoserine O-acetyltransferase/O-succinyltransferase: BCGT_3208.
- Androstenedione <=> Androsta-1,4-diene-3,17-dione. Androstenedione + Acceptor <=> Androsta-1,4-diene-3,17-dione + Reduced acceptor (R09884, EC 1.3.99.4). Catalysed by 3-oxosteroid 1-dehydrogenase: BCGT_3403.
- Androsta-1,4-diene-3,17-dione <=> 9alpha-Hydroxyandrosta-1,4-diene-3,17-dione. Androsta-1,4-diene-3,17-dione + 2 Reduced ferredoxin + 2 H+ + Oxygen <=> 9alpha-Hydroxyandrosta-1,4-diene-3,17-dione + 2 Oxidized ferredoxin + H2O (R09860, EC 1.14.15.30). Catalysed by 3-ketosteroid 9alpha-monooxygenase subunit A: BCGT_3389; 3-ketosteroid 9alpha-monooxygenase subunit B: BCGT_3438.
- 3-Hydroxy-9,10-secoandrosta-1,3,5(10)-triene-9,17-dione <=> 3,4-Dihydroxy-9,10-secoandrosta-1,3,5(10)-triene-9,17-dione. 3-Hydroxy-9,10-secoandrosta-1,3,5(10)-triene-9,17-dione + Reduced FMN + Oxygen <=> 3,4-Dihydroxy-9,10-secoandrosta-1,3,5(10)-triene-9,17-dione + FMN + H2O (R09819, EC 1.14.14.12). Catalysed by 3-hydroxy-9,10-secoandrosta-1,3,5(10)-triene-9,17-dione monooxygenase: BCGT_3437.
- 3,4-Dihydroxy-9,10-secoandrosta-1,3,5(10)-triene-9,17-dione <=> 3-Hydroxy-5,9,17-trioxo-4,5:9,10-disecoandrosta-1(10),2-dien-4-oate. 3,4-Dihydroxy-9,10-secoandrosta-1,3,5(10)-triene-9,17-dione + Oxygen <=> 3-Hydroxy-5,9,17-trioxo-4,5:9,10-disecoandrosta-1(10),2-dien-4-oate (R04597, EC 1.13.11.25). Catalysed by 3,4-dihydroxy-9,10-secoandrosta-1,3,5(10)-triene-9,17-dione 4,5-dioxygenase: BCGT_3435.
- Links 3-Hydroxy-5,9,17-trioxo-4,5:9,10-disecoandrosta-1(10),2-dien-4-oate and 3-[(3aS,4S,7aS)-7a-Methyl-1,5-dioxo-octahydro-1H-inden-4-yl]propanoate. 3-Hydroxy-5,9,17-trioxo-4,5:9,10-disecoandrosta-1(10),2-dien-4-oate + H2O <=> 3-[(3aS,4S,7aS)-7a-Methyl-1,5-dioxo-octahydro-1H-inden-4-yl]propanoate + (2Z,4Z)-2-Hydroxyhexa-2,4-dienoate (R09883, EC 3.7.1.17). Catalysed by 4,5:9,10-diseco-3-hydroxy-5,9,17-trioxoandrosta-1(10),2-diene-4-oate hydrolase: BCGT_3436.
- 3-[(3aS,4S,7aS)-7a-Methyl-1,5-dioxo-octahydro-1H-inden-4-yl]propanoate <=> 3-[(3aS,4S,7aS)-7a-Methyl-1,5-dioxo-octahydro-1H-inden-4-yl]propanoyl-CoA. ATP + 3-[(3aS,4S,7aS)-7a-Methyl-1,5-dioxo-octahydro-1H-inden-4-yl]propanoate + CoA <=> AMP + Diphosphate + 3-[(3aS,4S,7aS)-7a-Methyl-1,5-dioxo-octahydro-1H-inden-4-yl]propanoyl-CoA (R10769, EC 6.2.1.41). Catalysed by HIP---CoA ligase: BCGT_3427.
- 3-[(3aS,4S,7aS)-7a-Methyl-1,5-dioxo-octahydro-1H-inden-4-yl]propanoyl-CoA <=> 3-[(3aS,4S,5R,7aS)-5-Hydroxy-7a-methyl-1-oxooctahydro-1H-inden-4-yl]propanoyl-CoA (R13475, EC 1.1.-.-). Catalysed by hydroxylacyl dehydrogenase: BCGT_3425.
- N-Succinyl-LL-2,6-diaminoheptanedioate <=> LL-2,6-Diaminoheptanedioate. N-Succinyl-LL-2,6-diaminoheptanedioate + H2O <=> Succinate + LL-2,6-Diaminoheptanedioate (R02734, EC 3.5.1.18). Catalysed by succinyl-diaminopimelate desuccinylase: BCGT_1032.
- LL-2,6-Diaminoheptanedioate <=> meso-2,6-Diaminoheptanedioate (R02735, EC 5.1.1.7). Catalysed by diaminopimelate epimerase: BCGT_2557.
- meso-2,6-Diaminoheptanedioate <=> L-Lysine. meso-2,6-Diaminoheptanedioate <=> L-Lysine + CO2 (R00451, EC 4.1.1.20). Catalysed by diaminopimelate decarboxylase: BCGT_1126.
- L-Fuculose 1-phosphate <=> (S)-Lactaldehyde + Glycerone phosphate. L-Fuculose 1-phosphate <=> Glycerone phosphate + (S)-Lactaldehyde (R02262, EC 4.1.2.17). Catalysed by L-fuculose-phosphate aldolase: BCGT_0521.
- 2-Carboxy-2,5-dihydro-5-oxofuran-2-acetate <=> 2-Oxo-2,3-dihydrofuran-5-acetate. 2-Carboxy-2,5-dihydro-5-oxofuran-2-acetate <=> 2-Oxo-2,3-dihydrofuran-5-acetate + CO2 (R03470, EC 4.1.1.44). Catalysed by 4-carboxymuconolactone decarboxylase: BCGT_0571.
- D-Allose 6-phosphate <=> D-Allulose 6-phosphate (R09030, EC 5.3.1.6). Catalysed by ribose 5-phosphate isomerase B: BCGT_2298.
- 7-Methyl-3-oxo-6-octenoyl-CoA <=> 5-Methylhex-4-enoyl-CoA + Acetyl-CoA. 7-Methyl-3-oxo-6-octenoyl-CoA + CoA <=> 5-Methylhex-4-enoyl-CoA + Acetyl-CoA (R08091, EC 2.3.1.16). Catalysed by acetyl-CoA acyltransferase: BCGT_2621.
- (2E)-5-Methylhexa-2,4-dienoyl-CoA <=> 3-Hydroxy-5-methylhex-4-enoyl-CoA. (2E)-5-Methylhexa-2,4-dienoyl-CoA + H2O <=> 3-Hydroxy-5-methylhex-4-enoyl-CoA (R08093, EC 4.2.1.17). Catalysed by enoyl-CoA hydratase: BCGT_0890, BCGT_1309, BCGT_2318, BCGT_2886; 3-hydroxyacyl-CoA dehydrogenase / enoyl-CoA hydratase / 3-hydroxybutyryl-CoA epimerase: BCGT_0665.
- 3-Hydroxy-5-methylhex-4-enoyl-CoA <=> 5-Methyl-3-oxo-4-hexenoyl-CoA. 3-Hydroxy-5-methylhex-4-enoyl-CoA + NAD+ <=> 5-Methyl-3-oxo-4-hexenoyl-CoA + NADH + H+ (R08094, EC 1.1.1.35). Catalysed by 3-hydroxyacyl-CoA dehydrogenase / enoyl-CoA hydratase / 3-hydroxybutyryl-CoA epimerase: BCGT_0665.
- 5-Methyl-3-oxo-4-hexenoyl-CoA <=> 3-Methylcrotonyl-CoA. 5-Methyl-3-oxo-4-hexenoyl-CoA + CoA <=> 3-Methylcrotonyl-CoA + Acetyl-CoA (R08095, EC 2.3.1.16). Catalysed by acetyl-CoA acyltransferase: BCGT_2621.
- O-Phospho-L-serine <=> 3-Phosphonooxypyruvate. O-Phospho-L-serine + 2-Oxoglutarate <=> 3-Phosphonooxypyruvate + L-Glutamate (R04173, EC 2.6.1.52). Catalysed by phosphoserine aminotransferase: BCGT_0691.
- 2,3,4,5-Tetrahydrodipicolinate <=> (2S,4S)-4-Hydroxy-2,3,4,5-tetrahydrodipicolinate. 2,3,4,5-Tetrahydrodipicolinate + NAD+ + H2O <=> (2S,4S)-4-Hydroxy-2,3,4,5-tetrahydrodipicolinate + NADH + H+ (R04198, EC 1.17.1.8). Catalysed by 4-hydroxy-tetrahydrodipicolinate reductase: BCGT_2603.
- 2,3,4,5-Tetrahydrodipicolinate <=> (2S,4S)-4-Hydroxy-2,3,4,5-tetrahydrodipicolinate. 2,3,4,5-Tetrahydrodipicolinate + NADP+ + H2O <=> (2S,4S)-4-Hydroxy-2,3,4,5-tetrahydrodipicolinate + NADPH + H+ (R04199, EC 1.17.1.8). Catalysed by 4-hydroxy-tetrahydrodipicolinate reductase: BCGT_2603.
- Protoanemonin <=> cis-Acetylacrylate. Protoanemonin + H2O <=> cis-Acetylacrylate (R05510, EC 3.1.1.45). Catalysed by carboxymethylenebutenolidase: BCGT_1877, BCGT_2595.
- 2,3,4,5-Tetrahydrodipicolinate <=> N-Succinyl-2-L-amino-6-oxoheptanedioate. Succinyl-CoA + 2,3,4,5-Tetrahydrodipicolinate + H2O <=> CoA + N-Succinyl-2-L-amino-6-oxoheptanedioate (R04365, EC 2.3.1.117). Catalysed by 2,3,4,5-tetrahydropyridine-2,6-dicarboxylate N-succinyltransferase: BCGT_1031.
- N-Succinyl-LL-2,6-diaminoheptanedioate <=> N-Succinyl-2-L-amino-6-oxoheptanedioate. N-Succinyl-LL-2,6-diaminoheptanedioate + 2-Oxoglutarate <=> N-Succinyl-2-L-amino-6-oxoheptanedioate + L-Glutamate (R04475, EC 2.6.1.17). Catalysed by acetylornithine/N-succinyldiaminopimelate aminotransferase: BCGT_1470; N-succinyldiaminopimelate aminotransferase: BCGT_0663.
- cis-4-Carboxymethylenebut-2-en-4-olide <=> 2-Maleylacetate. cis-4-Carboxymethylenebut-2-en-4-olide + H2O <=> 2-Maleylacetate (R03893, EC 3.1.1.45). Catalysed by carboxymethylenebutenolidase: BCGT_1877, BCGT_2595.
- 1,2-Dichloroethane <=> 2-Chloroethanol. 1,2-Dichloroethane + H2O <=> 2-Chloroethanol + Hydrochloric acid (R05284, EC 3.8.1.5). Catalysed by haloalkane dehalogenase: BCGT_1664, BCGT_2118, BCGT_2423.
- Chloroacetaldehyde <=> Chloroacetic acid. Chloroacetaldehyde + NAD+ + H2O <=> Chloroacetic acid + NADH + H+ (R05286, EC 1.2.1.3). Catalysed by aldehyde dehydrogenase (NAD+): BCGT_0568, BCGT_3947, BCGT_4024.
- trans-1,3-Dichloropropene <=> trans-3-Chloro-2-propene-1-ol. trans-1,3-Dichloropropene + H2O <=> trans-3-Chloro-2-propene-1-ol + Hydrochloric acid (R05367, EC 3.8.1.5). Catalysed by haloalkane dehalogenase: BCGT_1664, BCGT_2118, BCGT_2423.
- trans-3-Chloro-2-propene-1-ol <=> trans-3-Chloroallyl aldehyde. trans-3-Chloro-2-propene-1-ol + NAD+ <=> trans-3-Chloroallyl aldehyde + NADH + H+ (R05233, EC 1.1.1.1). Catalysed by alcohol dehydrogenase: BCGT_1360; S-(hydroxymethyl)glutathione dehydrogenase / alcohol dehydrogenase: BCGT_0562; alcohol dehydrogenase, propanol-preferring: BCGT_1694.
- trans-3-Chloroallyl aldehyde <=> trans-3-Chloroacrylic acid. trans-3-Chloroallyl aldehyde + H2O <=> trans-3-Chloroacrylic acid + 2 H+ (R05237, EC 1.2.1.3). Catalysed by aldehyde dehydrogenase (NAD+): BCGT_0568, BCGT_3947, BCGT_4024.
- cis-1,3-Dichloropropene <=> cis-3-Chloro-2-propene-1-ol. cis-1,3-Dichloropropene + H2O <=> cis-3-Chloro-2-propene-1-ol + Hydrochloric acid (R05368, EC 3.8.1.5). Catalysed by haloalkane dehalogenase: BCGT_1664, BCGT_2118, BCGT_2423.
- cis-3-Chloro-2-propene-1-ol <=> cis-3-Chloroallyl aldehyde. cis-3-Chloro-2-propene-1-ol + NAD+ <=> cis-3-Chloroallyl aldehyde + NADH + H+ (R05234, EC 1.1.1.1). Catalysed by alcohol dehydrogenase: BCGT_1360; S-(hydroxymethyl)glutathione dehydrogenase / alcohol dehydrogenase: BCGT_0562; alcohol dehydrogenase, propanol-preferring: BCGT_1694.
- cis-3-Chloroallyl aldehyde <=> cis-3-Chloroacrylic acid. cis-3-Chloroallyl aldehyde + H2O <=> cis-3-Chloroacrylic acid + 2 H+ (R05238, EC 1.2.1.3). Catalysed by aldehyde dehydrogenase (NAD+): BCGT_0568, BCGT_3947, BCGT_4024.
- 1,3,4,6-Tetrachloro-1,4-cyclohexadiene <=> 2,4,5-Trichloro-2,5-cyclohexadiene-1-ol. 1,3,4,6-Tetrachloro-1,4-cyclohexadiene + H2O <=> 2,4,5-Trichloro-2,5-cyclohexadiene-1-ol + Hydrochloric acid (R05369, EC 3.8.1.5). Catalysed by haloalkane dehalogenase: BCGT_1664, BCGT_2118, BCGT_2423.
- 2,4,5-Trichloro-2,5-cyclohexadiene-1-ol <=> 2,5-Dichloro-2,5-cyclohexadiene-1,4-diol. 2,4,5-Trichloro-2,5-cyclohexadiene-1-ol + H2O <=> 2,5-Dichloro-2,5-cyclohexadiene-1,4-diol + Hydrochloric acid (R05370, EC 3.8.1.5). Catalysed by haloalkane dehalogenase: BCGT_1664, BCGT_2118, BCGT_2423.
- Hydroxylaminobenzene <=> 2-Aminophenol. 2-Aminophenol <=> Hydroxylaminobenzene (R05383, EC 5.4.4.1). Catalysed by (hydroxyamino)benzene mutase: BCGT_2928.
- Benzoylacetyl-CoA <=> Benzoyl-CoA. Benzoylacetyl-CoA + CoA <=> Benzoyl-CoA + Acetyl-CoA (R05506, EC 2.3.1.16). Catalysed by acetyl-CoA acyltransferase: BCGT_2621.
- Phenylpropanoate <=> cis-3-(Carboxy-ethyl)-3,5-cyclo-hexadiene-1,2-diol. Phenylpropanoate + Oxygen + NADH + H+ <=> cis-3-(Carboxy-ethyl)-3,5-cyclo-hexadiene-1,2-diol + NAD+ (R06782, EC 1.14.12.19). Catalysed by 3-phenylpropionate/trans-cinnamate dioxygenase ferredoxin reductase component: BCGT_1702.
- cis-2-Chloro-4-carboxymethylenebut-2-en-1,4-olide <=> 2-Chloromaleylacetate. cis-2-Chloro-4-carboxymethylenebut-2-en-1,4-olide + H2O <=> 2-Chloromaleylacetate (R05511, EC 3.1.1.45). Catalysed by carboxymethylenebutenolidase: BCGT_1877, BCGT_2595.
- trans-4-Carboxymethylenebut-2-en-4-olide <=> 2-Maleylacetate. trans-4-Carboxymethylenebut-2-en-4-olide + H2O <=> 2-Maleylacetate (R06838, EC 3.1.1.45). Catalysed by carboxymethylenebutenolidase: BCGT_1877, BCGT_2595.
- Limonene-1,2-epoxide <=> Limonene-1,2-diol. Limonene-1,2-epoxide + H2O <=> Limonene-1,2-diol (R05784, EC 3.3.2.8). Catalysed by limonene-1,2-epoxide hydrolase: BCGT_2569.
- 2,5-Dichloro-carboxymethylenebut-2-en-4-olide <=> 2,5-Dichloro-4-oxohex-2-enedioate. 2,5-Dichloro-carboxymethylenebut-2-en-4-olide + H2O <=> 2,5-Dichloro-4-oxohex-2-enedioate (R06835, EC 3.1.1.45). Catalysed by carboxymethylenebutenolidase: BCGT_1877, BCGT_2595.
- 1-Hydroxymethylnaphthalene <=> 1-Naphthaldehyde. 1-Hydroxymethylnaphthalene + NAD+ <=> 1-Naphthaldehyde + NADH + H+ (R06917, EC 1.1.1.1). Catalysed by alcohol dehydrogenase: BCGT_1360; S-(hydroxymethyl)glutathione dehydrogenase / alcohol dehydrogenase: BCGT_0562; alcohol dehydrogenase, propanol-preferring: BCGT_1694.
- (2-Naphthyl)methanol <=> 2-Naphthaldehyde. (2-Naphthyl)methanol + NAD+ <=> 2-Naphthaldehyde + NADH + H+ (R06927, EC 1.1.1.1). Catalysed by alcohol dehydrogenase: BCGT_1360; S-(hydroxymethyl)glutathione dehydrogenase / alcohol dehydrogenase: BCGT_0562; alcohol dehydrogenase, propanol-preferring: BCGT_1694.
- 2-Phenylacetamide <=> Phenylacetic acid. 2-Phenylacetamide + H2O <=> Phenylacetic acid + Ammonia (R02540, EC 3.5.1.4). Catalysed by amidase: BCGT_1093, BCGT_2187, BCGT_2724, BCGT_3031, BCGT_3250.
- beta-1,2,3,4,5,6-Hexachlorocyclohexane <=> beta-2,3,4,5,6-Pentachlorocyclohexanol. beta-1,2,3,4,5,6-Hexachlorocyclohexane + H2O <=> beta-2,3,4,5,6-Pentachlorocyclohexanol + Hydrochloric acid (R07669, EC 3.8.1.5). Catalysed by haloalkane dehalogenase: BCGT_1664, BCGT_2118, BCGT_2423.
- beta-2,3,4,5,6-Pentachlorocyclohexanol <=> beta-2,3,5,6-Tetrachloro-1,4-cyclohexanediol. beta-2,3,4,5,6-Pentachlorocyclohexanol + H2O <=> beta-2,3,5,6-Tetrachloro-1,4-cyclohexanediol + Hydrochloric acid (R07670, EC 3.8.1.5). Catalysed by haloalkane dehalogenase: BCGT_1664, BCGT_2118, BCGT_2423.
- Thiobenzamide <=> Thiobenzamide S-oxide. Thiobenzamide + Oxygen + NADPH + H+ <=> Thiobenzamide S-oxide + NADP+ + H2O (R07836, EC 1.14.13.-). Catalysed by monooxygenase: BCGT_2933.
- Thiobenzamide S-oxide <=> Thiobenzamide S,S-dioxide. Thiobenzamide S-oxide + NADPH + H+ + Oxygen <=> Thiobenzamide S,S-dioxide + NADP+ + H2O (R07837, EC 1.14.13.-). Catalysed by monooxygenase: BCGT_2933.
- Benzamide <=> Benzoate. Benzamide + H2O <=> Benzoate + Ammonia (R05590, EC 3.5.1.4). Catalysed by amidase: BCGT_1093, BCGT_2187, BCGT_2724, BCGT_3031, BCGT_3250.
- Links (R)-(+)-Citronellal and Citronellate. (R)-(+)-Citronellal + NAD+ + H2O <=> Citronellate + NADH + H+ (R08087, EC 1.2.1.-). Catalysed by citronellol/citronellal dehydrogenase: BCGT_3091.
- Links (S)-(-)-Citronellal and Citronellate. (S)-(-)-Citronellal + NAD+ + H2O <=> Citronellate + NADH + H+ (R08096, EC 1.2.1.-). Catalysed by citronellol/citronellal dehydrogenase: BCGT_3091.
- 5-Fluoromuconolactone <=> 2-Maleylacetate. 5-Fluoromuconolactone + H2O <=> 2-Maleylacetate + Hydrofluoric acid (R08120, EC 3.1.1.45). Catalysed by carboxymethylenebutenolidase: BCGT_1877, BCGT_2595.
- 4-Fluoromuconolactone <=> 2-Maleylacetate. 4-Fluoromuconolactone + H2O <=> 2-Maleylacetate + Hydrofluoric acid (R08121, EC 3.1.1.45). Catalysed by carboxymethylenebutenolidase: BCGT_1877, BCGT_2595.
- 2,3,5-Trichlorodienelactone <=> 2,3,5-Trichloromaleylacetate. 2,3,5-Trichlorodienelactone + H2O <=> 2,3,5-Trichloromaleylacetate (R09136, EC 3.1.1.45). Catalysed by carboxymethylenebutenolidase: BCGT_1877, BCGT_2595.
- 3-Chloro-2-methyldienelactone <=> 3-Chloro-2-methylmaleylacetate. 3-Chloro-2-methyldienelactone + H2O <=> 3-Chloro-2-methylmaleylacetate (R09220, EC 3.1.1.45). Catalysed by carboxymethylenebutenolidase: BCGT_1877, BCGT_2595.
- 2-Chloro-5-methyl-cis-dienelactone <=> 2-Chloro-5-methylmaleylacetate. 2-Chloro-5-methyl-cis-dienelactone + H2O <=> 2-Chloro-5-methylmaleylacetate (R09222, EC 3.1.1.45). Catalysed by carboxymethylenebutenolidase: BCGT_1877, BCGT_2595.
- (4S)-Limonene-1,2-epoxide <=> (1R,2R,4S)-Limonene-1,2-diol. (4S)-Limonene-1,2-epoxide + H2O <=> (1R,2R,4S)-Limonene-1,2-diol (R09387, EC 3.3.2.8). Catalysed by limonene-1,2-epoxide hydrolase: BCGT_2569.
- Cholesterol <=> Cholest-4-en-3-one. Cholesterol + NAD+ <=> Cholest-4-en-3-one + NADH + H+ (R09920, EC 1.1.1.145, 5.3.3.1). Catalysed by 3beta-hydroxy-Delta5-steroid dehydrogenase / steroid Delta-isomerase: BCGT_0934.
- 5-Androstene-3,17-dione <=> Androstenedione (R09955, EC 5.3.3.1). Catalysed by steroid Delta-isomerase: BCGT_0561.
- Links beta-Citronellol and (R)-(+)-Citronellal. beta-Citronellol + NAD+ <=> (R)-(+)-Citronellal + NADH + H+ (R10125, EC 1.1.1.-). Catalysed by citronellol/citronellal dehydrogenase: BCGT_3091.
- Links (-)-Citronellol and (S)-(-)-Citronellal. (-)-Citronellol + NAD+ <=> (S)-(-)-Citronellal + NADH + H+ (R10126, EC 1.1.1.-). Catalysed by citronellol/citronellal dehydrogenase: BCGT_3091.
- 3,24-Dioxocholest-4-en-26-oyl-CoA <=> 3-Oxochol-4-en-24-oyl-CoA. 3,24-Dioxocholest-4-en-26-oyl-CoA + CoA <=> 3-Oxochol-4-en-24-oyl-CoA + Propanoyl-CoA (R13467, EC 2.3.1.16). Catalysed by acetyl-CoA acyltransferase: BCGT_2621.
- 3-Oxochol-4-en-24-oyl-CoA <=> 3-Oxochol-4,22-dien-24-oyl-CoA. 3-Oxochol-4-en-24-oyl-CoA + Acceptor <=> 3-Oxochol-4,22-dien-24-oyl-CoA + Reduced acceptor (R13468, EC 1.3.99.-). Catalysed by 3-oxochol-4-en-24-oyl-CoA dehydrogenase: BCGT_3440.
- 3,22-Dioxochol-4-en-24-oyl-CoA <=> 3-Oxopregnene-20-carboxyl-CoA. 3,22-Dioxochol-4-en-24-oyl-CoA + CoA <=> 3-Oxopregnene-20-carboxyl-CoA + Acetyl-CoA (R13471, EC 2.3.1.16). Catalysed by acetyl-CoA acyltransferase: BCGT_2621.
- 3-Oxo-4,17-pregnadiene-20-carboxyl-CoA <=> 17-Hydroxy-3-oxo-4-pregnene-20-carboxyl-CoA. 3-Oxo-4,17-pregnadiene-20-carboxyl-CoA + H2O <=> 17-Hydroxy-3-oxo-4-pregnene-20-carboxyl-CoA (R13473, EC 4.2.1.-). Catalysed by 3-oxo-4,17-pregnadiene-20-carboxyl-CoA hydratase alpha subunit: BCGT_3408; 3-oxo-4,17-pregnadiene-20-carboxyl-CoA hydratase beta subunit: BCGT_3407.
- 17-Hydroxy-3-oxo-4-pregnene-20-carboxyl-CoA <=> Androstenedione. 17-Hydroxy-3-oxo-4-pregnene-20-carboxyl-CoA <=> Androstenedione + Propanoyl-CoA (R13474, EC 4.1.3.-). Catalysed by 17-hydroxy-3-oxo-4-pregnene-20-carboxyl-CoA lyase: BCGT_3406.
- (2E)-3-[(3aS,4S,5R,7aS)-5-Hydroxy-7a-methyl-1-oxooctahydro-1H-inden-4-yl]prop-2-enoyl-CoA <=> 3-[(3aS,4S,5R,7aS)-5-Hydroxy-7a-methyl-1-oxooctahydro-1H-inden-4-yl]-3-hydroxypropanoyl-CoA. (2E)-3-[(3aS,4S,5R,7aS)-5-Hydroxy-7a-methyl-1-oxooctahydro-1H-inden-4-yl]prop-2-enoyl-CoA + H2O <=> 3-[(3aS,4S,5R,7aS)-5-Hydroxy-7a-methyl-1-oxooctahydro-1H-inden-4-yl]-3-hydroxypropanoyl-CoA (R13477, EC 4.2.1.-). Catalysed by enoyl-CoA hydratase: BCGT_3931.
- 3-[(3aS,4S,5R,7aS)-5-Hydroxy-7a-methyl-1-oxooctahydro-1H-inden-4-yl]-3-oxopropanoyl-CoA <=> (3aS,4S,5R,7aS)-5-Hydroxy-7a-methyl-1-oxooctahydro-1H-indene-4-carboxyl-CoA + Acetyl-CoA. 3-[(3aS,4S,5R,7aS)-5-Hydroxy-7a-methyl-1-oxooctahydro-1H-inden-4-yl]-3-oxopropanoyl-CoA + CoA <=> (3aS,4S,5R,7aS)-5-Hydroxy-7a-methyl-1-oxooctahydro-1H-indene-4-carboxyl-CoA + Acetyl-CoA (R13479, EC 2.3.1.16). Catalysed by acetyl-CoA acyltransferase: BCGT_2621.
- (3aS,4S,5R,7aS)-5-Hydroxy-7a-methyl-1-oxooctahydro-1H-indene-4-carboxyl-CoA <=> (7aS)-7a-Methyl-1,5-dioxo-2,3,5,6,7,7a-hexahydro-1H-indene-4-carboxyl-CoA (R13480). Catalysed by hydroxylacyl dehydrogenase: BCGT_3425; acyl-CoA dehydrogenase: BCGT_3419.
- (3R)-2-(2-carboxyethyl)-3-methyl-6-oxocyclohex-1-ene-1-carboxyl-CoA <=> 9-Carboxy-6-methyl-3,7-dioxononanoyl-CoA. (3R)-2-(2-carboxyethyl)-3-methyl-6-oxocyclohex-1-ene-1-carboxyl-CoA + H2O <=> 9-Carboxy-6-methyl-3,7-dioxononanoyl-CoA (R13482, EC 4.1.-.-). Catalysed by COCHEA-CoA hydrolase alpha subunit: BCGT_3417; COCHEA-CoA hydrolase beta subunit: BCGT_3418.
- 9-Carboxy-6-methyl-3,7-dioxononanoyl-CoA <=> 7-Carboxy-4-methyl-5-oxoheptanoyl-CoA. 9-Carboxy-6-methyl-3,7-dioxononanoyl-CoA + CoA <=> 7-Carboxy-4-methyl-5-oxoheptanoyl-CoA + Acetyl-CoA (R13483, EC 2.3.1.16). Catalysed by acetyl-CoA acyltransferase: BCGT_2621.

Other genes on the map:
- BCGT_0660: Alpha-methylacyl-CoA racemase [K01796; EC 5.1.99.4]
- BCGT_0972: Alpha-methylacyl-CoA racemase [K01796; EC 5.1.99.4]
- BCGT_3410: 3-oxo-4-pregnene-20-carboxyl-CoA dehydrogenase alpha subunit [K22821; EC 1.3.99.-]
- BCGT_3409: 3-oxo-4-pregnene-20-carboxyl-CoA dehydrogenase beta subunit [K22822; EC 1.3.99.-]
- BCGT_3430: 5OH-HIP-CoA dehydrogenase [K28221; EC 1.3.99.-]
- BCGT_3414: 3-hydroxyl acyl-CoA dehydrogenase [K28225; EC 1.1.-.-]
- BCGT_3416: HIEC-CoA hydrolase [K28227; EC 4.1.-.-]
- BCGT_3428: acyl-CoA dehydrogenase [K28230; EC 1.3.99.-]
- BCGT_1766: enoyl-CoA hydratase [K28232; EC 4.2.1.-]

Modules complete in this genome:
- Pentose phosphate pathway, non-oxidative phase, fructose-6P => ribose-5P (M00007)
- Assimilatory sulfate reduction, sulfate => H2S (M00176)
- Dissimilatory nitrate reduction, nitrate => ammonia (M00530)
- Phosphate acetyltransferase-acetate kinase pathway, acetyl-CoA => acetate (M00579)
- Methylcitrate cycle (M00982)
